Pathway: Lysine degradation - Chlamydia trachomatis F/SW5
KEGG pathway cfw00310
Organism: Chlamydia trachomatis F/SW5 (Prokaryotes > Bacteria > Chlamydiota > Chlamydia)
Projected from a reference pathway through KEGG orthologs, so not all of it need apply to this organism.
Class: Metabolism > Amino acid metabolism

[Reactions]
  [Dihydrolipoyllysine-residue succinyltransferase] S-glutaryldihydrolipoyllysine => Glutaryl-CoA. Glutaryl-CoA + Enzyme N6-(dihydrolipoyl)lysine <=> CoA + [Dihydrolipoyllysine-residue succinyltransferase] S-glutaryldihydrolipoyllysine (R02571, EC 2.3.1.61). Catalysed by 2-oxoglutarate dehydrogenase E2 component (dihydrolipoamide succinyltransferase): sucB (FSW5_0561), sucB_1 (FSW5_4061).
  Enzyme N6-(dihydrolipoyl)lysine => Enzyme N6-(lipoyl)lysine. Enzyme N6-(dihydrolipoyl)lysine + NAD+ <=> Enzyme N6-(lipoyl)lysine + NADH + H+ (R07618, EC 1.8.1.4). Catalysed by dihydrolipoyl dehydrogenase: lpdA (FSW5_5671).

[Compounds on the reference map, across all species]
Acetyl-CoA; 2-Oxoglutarate; Glycine; Succinate; L-Lysine; Thiamin diphosphate; Butanoyl-CoA; Acetoacetate; 2-Oxoadipate; Acetoacetyl-CoA; L-Pipecolate; 5-Aminopentanoate; N6-(L-1,3-Dicarboxypropyl)-L-lysine; (S)-2,3,4,5-Tetrahydropyridine-2-carboxylate; Carnitine; Glutarate; Glutaryl-CoA; D-Lysine; Crotonoyl-CoA; L-2-Aminoadipate; 5-Aminopentanamide; (R)-2-Hydroxyglutarate; (3S)-3,6-Diaminohexanoate; (S)-3-Hydroxybutanoyl-CoA; 4-Trimethylammoniobutanal; 4-Trimethylammoniobutanoate; (3S,5S)-3,5-Diaminohexanoate; Procollagen 5-hydroxy-L-lysine; (3S)-3-Hydroxy-N6,N6,N6-trimethyl-L-lysine; Cadaverine; Protein lysine; N6-Acetyl-L-lysine; 5-Acetamidopentanoate; (S)-2-Hydroxyglutarate; 6-Amino-2-oxohexanoate; 5-Oxopentanoate; 5-Phosphooxy-L-lysine; (S)-5-Amino-3-oxohexanoic acid; N6,N6,N6-Trimethyl-L-lysine; D-Lysopine; L-2-Aminoadipate 6-semialdehyde; Delta1-Piperideine-2-carboxylate; 5-(D-Galactosyloxy)-L-lysine-procollagen; (2R,5S)-2,5-Diaminohexanoate; L-3-Aminobutyryl-CoA; Protein N6-methyl-L-lysine; Protein N6,N6-dimethyl-L-lysine; Protein N6,N6,N6-trimethyl-L-lysine; 6-Acetamido-2-oxohexanoate; 2-Amino-5-oxohexanoate; [Dihydrolipoyllysine-residue succinyltransferase] S-glutaryldihydrolipoyllysine; 5-Aminopentanal; Enzyme N6-(lipoyl)lysine; Enzyme N6-(dihydrolipoyl)lysine; L-Hydroxylysine; 4-Carboxy-1-hydroxybutyryl-ThPP

[Related pathways]
  Citrate cycle (TCA cycle); Lysine biosynthesis; Biotin metabolism
